One subsystem of 831.0 (lanl/friendlyNets), a genome-scale metabolic model of Butyrivibrio fibrisolvens: 6 reactions and 6 genes.
The model file names no subsystems; reactions are grouped by the subsystem or pathway that their identifiers have in BiGG, VMH, KEGG or MetaCyc, so a group may be only a fragment of its pathway.

1. (S)-malate hydro-lyase (fumarate-forming), EC 4.2.1.2
   L-Malate <-> H2O + Fumarate  (cytosol)
   Genes: WP_022756250.1 or WP_110072444.1

2. Isocitrate:NADP+ oxidoreductase (decarboxylating), EC 1.1.1.42
   Isocitrate + NADP <-> NADPH + H+ + Oxalosuccinate  (cytosol)
   Genes: WP_027218184.1

3. oxalosuccinate carboxy-lyase (2-oxoglutarate-forming), EC 1.1.1.42, 4.1.1.-
   Oxalosuccinate + H+ -> 2-Oxoglutarate + CO2  (cytosol)
   Genes: WP_027218184.1

4. isocitrate hydro-lyase (cis-aconitate-forming), EC 4.2.1.3
   Isocitrate <-> cis-Aconitate + H2O  (cytosol)
   Genes: WP_110072658.1

5. citrate hydro-lyase (cis-aconitate-forming), EC 4.2.1.3, 4.2.1.4
   Citrate <-> H2O + cis-Aconitate  (cytosol)
   Genes: WP_110072658.1

6. acetyl-CoA:oxaloacetate C-acetyltransferase (thioester-hydrolysing), EC 2.3.3.1, 2.3.3.16, 2.3.3.3
   H2O + Acetyl-CoA + Oxaloacetate -> CoA + H+ + Citrate  (cytosol)
   Genes: WP_110073107.1 or WP_110073190.1

Subsystem: Citrate cycle (TCA cycle)